One subsystem of Path2Models BMID000000142285, a genome-scale metabolic model of Sinorhizobium fredii USDA 257: 27 reactions and 19 genes.
The model assigns no subsystems; reactions are grouped by the KEGG pathway of their KEGG reaction, so a group may be only a fragment of its pathway. Arrows are two-way because the pipeline did not curate directions.

reaction | equation | compartment | EC | gene rule | PMID
dihydrofolate:NAD+ oxidoreductase | H(+) + NADH(2-) + folate <-> dihydrofolate(2-) + NAD(+) | intracellular | 1.5.1.3 | USDA257_c44450 | -
5,6,7,8-tetrahydrofolate:NAD+ oxidoreductase | H(+) + NADH(2-) + dihydrofolate(2-) <-> (6S)-5,6,7,8-tetrahydrofolate + NAD(+) | intracellular | 1.5.1.3 | USDA257_c44450 | -
5,6,7,8-tetrahydrofolate:NAD+ oxidoreductase | 2 H(+) + 2 NADH(2-) + folate <-> (6S)-5,6,7,8-tetrahydrofolate + 2 NAD(+) | intracellular | 1.5.1.3 | USDA257_c44450 | -
5,6,7,8-tetrahydrofolate:NADP+ oxidoreductase | H(+) + dihydrofolate(2-) + NADPH <-> NADP(+) + (6S)-5,6,7,8-tetrahydrofolate | intracellular | 1.5.1.3 | USDA257_c44450 | -
dihydrofolate:NADP+ oxidoreductase | H(+) + NADPH + folate <-> dihydrofolate(2-) + NADP(+) | intracellular | 1.5.1.3 | USDA257_c44450 | -
7,8-dihydropteroate:L-glutamate ligase (ADP-forming) | H(+) + dihydrofolate(2-) + ADP + phosphate <-> ATP + L-glutamate + 7,8-dihydropteroate | intracellular | 6.3.2.12, 6.3.2.17 | USDA257_c58930 | -
2-amino-4-hydroxy-6-hydroxymethyl-7,8-dihydropteridine-diphosphate:4-aminobenzoate 2-amino-4-hydroxydihydropteridine-6-methenyltransferase | 2-Amino-4-hydroxy-6-hydroxymethyl-7,8-dihydropteridine diphosphate + 4-aminobenzoate <-> diphosphate(3-) + 7,8-dihydropteroate | intracellular | 2.5.1.15 | USDA257_c40870 | -
2-amino-4-hydroxy-6-hydroxymethyl-7,8-dihydropteridine:4-aminobenzoate 2-amino-4-hydroxydihydropteridine-6-methenyltransferase | H2O + 7,8-dihydropteroate <-> 4-aminobenzoate + 2-amino-6-(hydroxymethyl)-7,8-dihydropteridin-4-ol | intracellular | 2.5.1.15 | USDA257_c40870 | -
ATP:2-amino-4-hydroxy-6-hydroxymethyl-7,8-dihydropteridine 6'-pyrophosphotransferase | H(+) + 2-Amino-4-hydroxy-6-hydroxymethyl-7,8-dihydropteridine diphosphate + AMP <-> ATP + 2-amino-6-(hydroxymethyl)-7,8-dihydropteridin-4-ol | intracellular | 2.7.6.3 | USDA257_c40850 | -
2-amino-4-hydroxy-6-(D-erythro-1,2,3-trihydroxypropyl)-7,8-dihydropteridine glycolaldehyde-lyase | 7,8-dihydroneopterin <-> glycolaldehyde + 2-amino-6-(hydroxymethyl)-7,8-dihydropteridin-4-ol | intracellular | 4.1.2.25 | USDA257_c40860 | -
4-amino-4-deoxychorismate pyruvate-lyase | H(+) + pyruvate + 4-aminobenzoate <-> 4-amino-4-deoxychorismate(1-) | intracellular | 4.1.3.38 | USDA257_c52660 | -
chorismate:L-glutamine aminotransferase | chorismate(2-) + L-glutamine zwitterion <-> 4-amino-4-deoxychorismate(1-) + L-glutamate | intracellular | 2.6.1.85 | USDA257_c52650 | -
Tetrahydrofolyl-[Glu](n):L-glutamate gamma-ligase (ADP-forming) | Tetrahydrofolyl-[Glu](n) + ATP + L-glutamate <-> Tetrahydrofolyl-[Glu](n) + ADP + phosphate | intracellular | 6.3.2.17 | USDA257_c58930 | -
Tetrahydrofolate:L-glutamate gamma-ligase (ADP-forming) | ATP + (6S)-5,6,7,8-tetrahydrofolate + L-glutamate <-> a tetrahydrofolate-glutamate + ADP + phosphate | intracellular | 6.3.2.17 | USDA257_c58930 | -
GTP 8,9-lyase (cyclic pyranopterin monophosphate-forming) | H2O + GTP <-> diphosphate(3-) + cyclic pyranopterin monophosphate hydrate | intracellular | 4.1.99.18 | USDA257_c36750 or USDA257_c41390 | -
R09395 | cyclic pyranopterin monophosphate hydrate + 2 a sulfur acceptor <-> Molybdopterin | intracellular | - | USDA257_c08900 or USDA257_c08910 | -
5,6,7,8-tetrahydrofolate:NADP+ oxidoreductase | 2 H(+) + 2 NADPH + folate <-> 2 NADP(+) + (6S)-5,6,7,8-tetrahydrofolate | intracellular | 1.5.1.3 | USDA257_c44450 | -
7-aminomethyl-7-carbaguanine:NADP+ oxidoreductase | 3 H(+) + 7-cyano-7-deazaguanine + 2 NADPH <-> 7-ammoniomethyl-7-deazaguanine + 2 NADP(+) | intracellular | 1.7.1.13 | USDA257_c47140 | -
GTP 8,9-hydrolase | H(+) + H2O + GTP <-> Formamidopyrimidine nucleoside triphosphate | intracellular | 3.5.4.16 | USDA257_c34550 | -
formamidopyrimidine nucleoside triphosphate amidohydrolase | H2O + Formamidopyrimidine nucleoside triphosphate <-> 2 H(+) + formate + triaminopyrimidine triphosphate | intracellular | 3.5.4.16 | USDA257_c34550 | -
2,5-Diaminopyrimidine nucleoside triphosphate mutase | H(+) + triaminopyrimidine triphosphate <-> 2,5-Diamino-6-(5'-triphosphoryl-3',4'-trihydroxy-2'-oxopentyl)- amino-4-oxopyrimidine | intracellular | 3.5.4.16 | USDA257_c34550 | -
2-Amino-4-hydroxy-6-(erythro-1,2,3-trihydroxypropyl) dihydropteridine triphosphate hydrolase | H(+) + H2O + 7,8-dihydroneopterin 3'-triphosphate(4-) <-> 2,5-Diamino-6-(5'-triphosphoryl-3',4'-trihydroxy-2'-oxopentyl)- amino-4-oxopyrimidine | intracellular | 3.5.4.16 | USDA257_c34550 | -
7-carboxy-7-carbaguanine:ammonia ligase (ADP-forming) | H(+) + H2O + 7-cyano-7-deazaguanine + ADP + phosphate <-> NH4(+) + ATP + 7-carboxy-7-deazaguanine | intracellular | 6.3.4.20 | USDA257_c04420 or USDA257_c13710 | -
6-carboxy-5,6,7,8-tetrahydropterin ammonia-lyase | H(+) + 6-carboxy-5,6,7,8-tetrahydropterin <-> NH4(+) + 7-carboxy-7-deazaguanine | intracellular | 4.3.99.3 | USDA257_c13690 | -
2-Amino-4-hydroxy-6-(erythro-1,2,3-trihydroxypropyl) dihydropteridine triphosphate phosphohydrolase (alkaline optimum) | 3 H2O + 7,8-dihydroneopterin 3'-triphosphate(4-) <-> 2 H(+) + 3 phosphate + 7,8-dihydroneopterin | intracellular | 3.1.3.1 | USDA257_c56060 | -
2-amino-4-hydroxy-6-(erythro-1,2,3-trihydroxypropyl) dihydropteridine triphosphate lyase | H(+) + triphosphate(4-) + 6-pyruvoyl-5,6,7,8-tetrahydropterin <-> H(+) + 7,8-dihydroneopterin 3'-triphosphate(4-) | intracellular | 4.2.3.12 | USDA257_c04430 or USDA257_c13700 | -
7,8-dihydroneopterin 3'-triphosphate acetaldehyde-lyase (6-carboxy-5,6,7,8-tetrahydropterin and triphosphate-forming) | H(+) + H2O + 7,8-dihydroneopterin 3'-triphosphate(4-) <-> 2 H(+) + 6-carboxy-5,6,7,8-tetrahydropterin + triphosphate(4-) + acetaldehyde | intracellular | 4.1.2.50 | USDA257_c04430 or USDA257_c13700 | -

Genes: USDA257_c44450, USDA257_c52650, USDA257_c52660, USDA257_c58930, USDA257_c40870, USDA257_c40850, USDA257_c40860, USDA257_c34550, USDA257_c56060, USDA257_c04430, USDA257_c13700, USDA257_c36750, USDA257_c41390, USDA257_c08900, USDA257_c08910, USDA257_c13690, USDA257_c04420, USDA257_c13710, USDA257_c47140

Subsystem: Folate biosynthesis